De Novo Triacylglycerol Biosynthesis TG(i-20:0/22:0/20:0) (SMP0040165, PW041069)

Organism: Homo sapiens
Category: Metabolite Pathway / Metabolic

Summary
A triglyceride (TG, triacylglycerol, TAG, or triacylglyceride) is an ester derived from glycerol and three fatty acids. Triglycerides are the main constituents of body fat in humans and other animals, as well as vegetable fat. They are also present in the blood to enable the bidirectional transference of adipose fat and blood glucose from the liver, and are a major component of human skin oils. (Wikipedia) De novo biosynthesis of triglycerides is also known as the phosphatidic acid pathway, and it is mainly associated with the liver and adipose tissue. All membrane-localized enzymes are coloured dark green in the image. First, dihydroxyacetone phosphate (or glycerone phosphate) from glycolysis is used by the cytosolic enzyme glycerol-3-phosphate dehydrogenase [NAD(+)] to synthesize sn-glycerol 3-phosphate. Second, the mitochondrial outer membrane enzyme glycerol-3-phosphate acyltransferase esterifies an acyl-group to the sn-1 position of sn-glycerol 3-phosphate to form 1-acyl-sn-glycerol 3-phosphate (lysophosphatidic acid or LPA). The next three steps are localized to the endoplasmic reticulum membrane. The enzyme 1-acyl-sn-glycerol-3-phosphate acyltransferase converts LPA into phosphatidic acid (1,2-diacyl-sn-glycerol 3-phosphate) by esterifying an acyl-group to the sn-2 position of the glycerol backbone. Next, magnesium-dependent phosphatidate phosphatase catalyzes the conversion of phosphatidic acid into diacylglycerol. Last, the enzyme diacylglycerol O-acyltransferase synthesizes triacylglycerol from diacylglycerol and a fatty acyl-CoA.

Reactions
1. NADH + Dihydroxyacetone phosphate + Hydrogen Ion => NAD + Glycerol 3-phosphate; enzyme: Glycerol-3-phosphate dehydrogenase [NAD(+)], cytoplasmic (GPD1)
2. Isoeicosanoyl-CoA + Glycerol 3-phosphate => Coenzyme A + LPA(i-20:0/0:0); enzyme: Glycerol-3-phosphate acyltransferase 1, mitochondrial (GPAM)
3. LPA(i-20:0/0:0) + Docosanoyl-CoA => Coenzyme A + PA(i-20:0/22:0); enzyme: 1-acyl-sn-glycerol-3-phosphate acyltransferase alpha (AGPAT1)
4. Water + PA(i-20:0/22:0) => DG(i-20:0/22:0/0:0) + Phosphate; enzyme: Phosphatidate phosphatase LPIN1 (LPIN1)
5. Eicosanoyl-CoA + DG(i-20:0/22:0/0:0) => Coenzyme A + TG(i-20:0/22:0/20:0); enzyme: Diacylglycerol O-acyltransferase 1 (DGAT1)

Linked pathways
Glycolysis via Dihydroxyacetone phosphate

Proteins
Glycerol-3-phosphate acyltransferase 1, mitochondrial (GPAM, Q9HCL2); Glycerol-3-phosphate dehydrogenase [NAD(+)], cytoplasmic (GPD1, P21695); 1-acyl-sn-glycerol-3-phosphate acyltransferase alpha (AGPAT1, Q99943); Diacylglycerol O-acyltransferase 1 (DGAT1, O75907); Phosphatidate phosphatase LPIN1 (LPIN1, Q14693)

Metabolites
Coenzyme A; DG(i-20:0/22:0/0:0); Dihydroxyacetone phosphate; Docosanoyl-CoA; Eicosanoyl-CoA; Glycerol 3-phosphate; Hydrogen Ion; Isoeicosanoyl-CoA; LPA(i-20:0/0:0); NAD; NADH; PA(i-20:0/22:0); Phosphate; TG(i-20:0/22:0/20:0); Water

References
PMID 18238778, PMID 21873652, PMID 16214399, PMID 8944226, PMID 24549054, PMID 7772607, PMID 14702039, PMID 17974005